Cholesterol metabolism in Homo sapiens
Subsystem of blankName (saracardoso/Metabolic_Models), a genome-scale metabolic model of Homo sapiens. It holds 57 reactions and 31 genes.

1. MAR01437, EC 2.3.3.10
   acetoacetyl-CoA + acetyl-CoA + H2O -> CoA + H+ + HMG-CoA  (cytosol)
   Genes: HMGCS1
   Evidence: PMID 7913309, 11087424, 11108725, 1358203, 7893153 Closed in the default model.

2. MAR01451, EC 4.1.1.33
   (R)-5-diphosphomevalonate + ATP -> ADP + CO2 + isopentenyl-pPP + Pi  (cytosol)
   Genes: MVD
   Evidence: PMID 8626466, 11108725, 12121718, 12520181, 12736493, 12913254, 14972328, 15467276, 17180682, 8626466, 9375384

3. MAR01457, EC 2.5.1.1, 2.5.1.10, 2.5.1.29
   dimethylallyl-PP + isopentenyl-pPP -> geranyl-PP + PPi  (cytosol)
   Genes: GGPS1 or FDPS
   Evidence: PMID 10026212, 9741684, 16684881, 11108725, 12121718, 17180682, 7295734, 8119922, 8188698

4. MAR01460, EC 2.5.1.1, 2.5.1.10, 2.5.1.29
   geranyl-PP + isopentenyl-pPP -> farnesyl-PP + PPi  (cytosol)
   Genes: GGPS1 or FDPS
   Evidence: PMID 10026212, 9741684, 16684881, 11108725, 12121718, 17180682, 7295734, 8119922, 8188698

5. MAR01531, EC 1.14.13.15
   H+ + NADH + O2 + provitamin D3 -> 27alpha-hydroxy-7-dehydrocholesterol + H2O + NAD+  (cytosol)
   Genes: CYP27A1
   Evidence: PMID 11254748, 12581873

6. MAR01570, EC 1.3.1.72
   H+ + NADPH + zymosterol -> cholestenol + NADP+  (cytosol)
   Genes: DHCR24
   Evidence: PMID 12162789, 9291139, 9638657

7. MAR01577, EC 4.1.3.4
   HMG-CoA -> acetoacetate + acetyl-CoA  (mitochondria)
   Genes: HMGCL or HMGCLL1
   Evidence: PMID 8440722, 164460, 8440722 Closed in the default model.

8. MAR01576, EC 6.2.1.16
   acetoacetate + ATP + CoA -> acetoacetyl-CoA + AMP + PPi  (mitochondria)
   Genes: AACS
   Evidence: PMID 4073493

9. MAR03105, EC 2.3.1.9
   acetoacetyl-CoA + CoA <-> 2 acetyl-CoA  (peroxisome)
   Genes: ACAT2
   Evidence: PMID 10064897, 10806397, 1121274, 11330060, 15733928, 1679347, 16927236, 17236799, 1735445, 1979337, 3194209, 6131897, 6378901, 7911016, 8241273

10. MAR04630, EC 1.1.1.34
   2 H+ + HMG-CoA + 2 NADPH -> (R)-mevalonate + CoA + 2 NADP+  (peroxisome)
   Genes: HMGCR
   Evidence: PMID 10698924, 11108725, 12454262, 3745272, 3883347

11. Mevalonate Kinase (ATP) (MAR01520), EC 2.7.1.36
   (R)-mevalonate + ATP -> ADP + H+ + (R)-5-phosphomevalonate  (peroxisome)
   Genes: MVK
   Evidence: PMID 11111079

12. Phosphomevalonate Kinase (MAR01628), EC 2.7.4.2
   ATP + (R)-5-phosphomevalonate -> ADP + (R)-5-diphosphomevalonate  (peroxisome)
   Genes: PMVK
   Evidence: PMID 11111079

13. Diphosphomevalonate Decarboxylase (MAR00441), EC 4.1.1.33
   ATP + (R)-5-diphosphomevalonate -> ADP + CO2 + isopentenyl-pPP + Pi  (peroxisome)
   Genes: MVD
   Evidence: PMID 8188698

14. Dimethylallyltranstransferase (MAR00285), EC 2.5.1.1
   isopentenyl-pPP + dimethylallyl-PP -> PPi + geranyl-PP  (peroxisome)
   Genes: FDPS
   Evidence: PMID 8188698

15. Geranyltranstransferase (MAR01397), EC 2.5.1.10
   isopentenyl-pPP + geranyl-PP -> PPi + farnesyl-PP  (peroxisome)
   Genes: FDPS
   Evidence: PMID 8188698

16. Isopentenyl-Diphosphate D-Isomerase (MAR01468), EC 5.3.3.2
   isopentenyl-pPP <-> dimethylallyl-PP  (peroxisome)
   Genes: IDI1 or IDI2
   Evidence: PMID 11111079

17. Hydroxymethylglutaryl Coenzyme A Lyase (MAR01449), EC 4.1.3.4
   HMG-CoA -> acetyl-CoA + acetoacetate  (peroxisome)
   Genes: HMGCL
   Evidence: PMID 11111079 Closed in the default model.

18. Cytochrome P450 Lanosterol 14-Alpha-Demethylase (NADP) (MAR01497), EC 1.14.14.1
   2 H+ + lanosterol + 3 NADPH + 3 O2 -> 4,4-dimethyl-5alpha-cholesta-8,14,24-trien-3beta-ol + formate + 4 H2O + 3 NADP+  (cytosol)
   Genes: CYP4F8
   Evidence: PMID 10405341

19. Cholesterol Monooxygenase (MAR01578)
   cholesterol + H+ + NADPH + O2 <-> H2O + NADP+ + 20-hydroxycholesterol  (mitochondria)
   Evidence: PMID 1525048

20. Squalene Synthase (MAR01715), EC 2.5.1.21
   H+ + NADPH + 2 farnesyl-PP -> NADP+ + 2 PPi + squalene  (endoplasmic reticulum)
   Genes: FDFT1
   Evidence: PMID 1318747

21. Squalene Epoxidase, Endoplasmic Reticular (NADP) (MAR01714), EC 1.14.99.7
   H+ + NADPH + O2 + squalene -> H2O + NADP+ + squalene 2,3-oxide  (endoplasmic reticulum)
   Genes: SQLE
   Evidence: PMID 1964954

22. Lanosterol Synthase (MAR01498), EC 5.4.99.7
   squalene 2,3-oxide -> lanosterol  (endoplasmic reticulum)
   Genes: LSS
   Evidence: PMID 17925399, 17925400, 18830876, 18830877

23. Lanosterol, NADPH:Oxygen Oxidoreductase (14-Methyl Cleaving) (MAR02200), EC 1.14.13.70
   2 H+ + 3 NADPH + 3 O2 + lanosterol -> formate + 4 H2O + 3 NADP+ + 4,4-dimethyl-5alpha-cholesta-8,14,24-trien-3beta-ol  (endoplasmic reticulum)
   Genes: CYP51A1
   Evidence: PMID 11969204, 7946524

24. C-14 Sterol Reductase (MAR00101), EC 1.3.1.70
   H+ + NADPH + 4,4-dimethyl-5alpha-cholesta-8,14,24-trien-3beta-ol -> NADP+ + 14-demethyllanosterol  (endoplasmic reticulum)
   Genes: TM7SF2
   Evidence: PMID 16784888

25. C-4 Sterol Methyl Oxidase (4, 4-Dimethylzymosterol) (MAR00116), EC 4.2.1.17
   3 H+ + 3 NADPH + 3 O2 + 14-demethyllanosterol -> 4 H2O + 3 NADP+ + 4alpha-carboxy-4beta-methyl-5alpha-cholesta-8,24-dien-3beta-ol  (endoplasmic reticulum)
   Genes: MSMO1 Closed in the default model.

26. C-3 Sterol Dehydrogenase (4-Methylzymosterol) (MAR00113)
   NADP+ + 4alpha-carboxy-4beta-methyl-5alpha-cholesta-8,24-dien-3beta-ol -> CO2 + H+ + NADPH + 3-keto-4-methylzymosterol  (endoplasmic reticulum)
   Genes: NSDHL
   Evidence: PMID 10710235, 14506130

27. C-4 Methyl Sterol Oxidase (MAR00117)
   NADP+ + O2 + 3-keto-4-methylzymosterol -> CO2 + H+ + NADPH + Zymosterol Intermediate 2  (endoplasmic reticulum)
   Genes: NSDHL

28. C-3 Sterol Keto Reductase (Zymosterol) (MAR00115), EC 4.2.1.17
   H+ + NADPH + Zymosterol Intermediate 2 -> NADP+ + zymosterol  (endoplasmic reticulum)
   Genes: HSD17B4
   Evidence: PMID 12829805

29. 3-Beta-Hydroxysteroid-Delta (8), Delta (7)-Isomerase (MAR00443), EC 5.3.3.5
   zymosterol -> 5alpha-cholesta-7,24-dien-3beta-ol  (endoplasmic reticulum)
   Genes: EBP
   Evidence: PMID 10391219

30. Lathosterol Oxidase (MAR01508), EC 1.3.3.2
   H+ + NADPH + O2 + 5alpha-cholesta-7,24-dien-3beta-ol -> 2 H2O + NADP+ + 7-dehydrodesmosterol  (endoplasmic reticulum)
   Genes: SC5D
   Evidence: PMID 10344195

31. 7-Dehydrocholesterol Reductase (MAR00227), EC 1.3.1.21
   H+ + NADPH + 7-dehydrodesmosterol -> NADP+ + desmosterol  (endoplasmic reticulum)
   Genes: DHCR7
   Evidence: PMID 9465114

32. 24-Dehydrocholesterol Reductase [Precursor] (MAR00222), EC 2.3.1.42
   FADH2 + desmosterol -> cholesterol + FAD  (endoplasmic reticulum)
   Genes: DHCR24
   Evidence: PMID 17984220, 19520779, 19520780 Closed in the default model.

33. Desmosterol Reductase (MAR08218)
   H+ + NADPH + desmosterol -> cholesterol + NADP+  (endoplasmic reticulum)
   Genes: DHCR24
   Evidence: PMID 17015489, 18216769, 6833883, 11229876 Closed in the default model.

34. Lanosterol D24-Reductase (MAR02206), EC 1.3.1.72
   NADP+ + lathosterol <-> H+ + NADPH + 5alpha-cholesta-7,24-dien-3beta-ol  (endoplasmic reticulum)
   Genes: DHCR24
   Evidence: PMID 7946524

35. Delta24-Sterol Reductase (MAR02337), EC 1.3.1.72
   H+ + NADPH + zymosterol -> NADP+ + cholestenol  (endoplasmic reticulum)
   Genes: DHCR24
   Evidence: PMID 12162789, 9291139, 9638657 Closed in the default model.

36. 3-Beta-Hydroxysteroid-Delta (8), Delta (7)-Isomerase (MAR00445), EC 5.3.3.5
   cholestenol -> lathosterol  (endoplasmic reticulum)
   Genes: EBP
   Evidence: PMID 10391219

37. Lathosterol Oxidase (MAR01510), EC 1.3.3.2
   H+ + NADPH + O2 + lathosterol -> 2 H2O + NADP+ + provitamin D3  (endoplasmic reticulum)
   Genes: SC5D or CYP7A1
   Evidence: PMID 10344195

38. 7-Dehydrocholesterol Reductase (MAR00228), EC 1.3.1.21
   H+ + NADPH + provitamin D3 -> cholesterol + NADP+  (endoplasmic reticulum)
   Genes: DHCR7
   Evidence: PMID 15670717

39. 5Alpha-Cholest-7-En-3Beta-Ol Delta7-Delta8-Isomerase (MAR02339), EC 5.3.3.5
   lathosterol <-> cholestenol  (endoplasmic reticulum)
   Genes: EBP
   Evidence: PMID 12133002, 4475632, 5810070

40. C-4 Methyl Sterol Oxidase (MAR00118)
   NAD+ + O2 + 3-keto-4-methylzymosterol -> CO2 + H+ + NADH + Zymosterol Intermediate 2  (endoplasmic reticulum)
   Genes: MSMO1 or NSDHL

41. Hydroxysteroid (17-Beta) Dehydrogenase 7 (MAR02301), EC 1.1.1.270
   3 H+ + NADP+ + 3-keto-4-methylzymosterol -> NADPH + 4alpha-methylzymosterol  (endoplasmic reticulum)
   Genes: HSD17B7
   Evidence: PMID 10544267, 12732193, 12829805 Closed in the default model.

42. Biosynthesis of Steroids Enzyme Catalyzed (MAR02302)
   2 H2O + 4alpha-methylzymosterol -> CO2 + 6 H+ + zymosterol  (endoplasmic reticulum)
   Evidence: PMID 11108725 Closed in the default model.

43. C-3 Sterol Dehydrogenase (4-Methylzymosterol) (MAR00114)
   NAD+ + 4alpha-carboxy-4beta-methyl-5alpha-cholesta-8,24-dien-3beta-ol -> CO2 + H+ + NADH + 3-keto-4-methylzymosterol  (endoplasmic reticulum)
   Genes: NSDHL
   Evidence: PMID 12829805

44. 4, 4-Dimethyl-5A-Cholesta-8, 24-Dien-3B-Ol:NADP+ D14-Oxidoreductase (MAR02199), EC 1.3.1.70
   NADP+ + 14-demethyllanosterol <-> H+ + NADPH + 4,4-dimethyl-5alpha-cholesta-8,14,24-trien-3beta-ol  (endoplasmic reticulum)
   Genes: TM7SF2
   Evidence: PMID 11969204, 7946524

45. Methylsterol Monooxygenase (MAR02300), EC 1.14.13.72
   H+ + NADPH + 2 O2 + 14-demethyllanosterol -> 2 H2O + NADP+ + 4alpha-carboxy-4beta-methyl-5alpha-cholesta-8,24-dien-3beta-ol  (endoplasmic reticulum)
   Evidence: PMID 14653780, 6299366, 7430141

46. Presqualene Diphosphate:Farnesyl-Diphosphate Farnesyltransferase (MAR02147), EC 2.5.1.21
   H+ + NADPH + presqualene-PP <-> NADP+ + PPi + squalene  (endoplasmic reticulum)
   Genes: FDFT1
   Evidence: PMID 10449533, 1527001, 7864626, 8509416

47. Farnesyl-Diphosphate:Farnesyl-Diphosphate Farnesyltransferase (MAR02026), EC 2.5.1.21
   2 farnesyl-PP <-> PPi + presqualene-PP  (endoplasmic reticulum)
   Genes: FDFT1
   Evidence: PMID 11108725, 1527001, 17180682, 7864626, 8509416

48. RE3180C (MAR03536)
   3 24,25-dihydrolanosterol + CO2 <-> 2 H2O + 3 4,4-Dimethylcholesta-8(9),14-Dien-3Beta-Ol + 4 One Carbon Unit  (cytosol)
   Evidence: PMID 11111101

49. Delta14-Sterol Reductase (MAR03420), EC 1.3.1.70
   H+ + NADPH + 4,4-Dimethylcholesta-8(9),14-Dien-3Beta-Ol <-> 4,4-dimethyl-5alpha-cholesta-8-en-3-beta-ol + NADP+  (cytosol)
   Genes: TM7SF2
   Evidence: PMID 11111101

50. RE3181C (MAR03598)
   CO2 + 3 lanosterol -> 3 4,4-dimethyl-5alpha-cholesta-8,14,24-trien-3beta-ol + 2 H2O + 4 One Carbon Unit  (cytosol)
   Evidence: PMID 11111101

51. Hydrolysis of 1-Gamma-Linolenoyl-Cholesterol, Cholesterol-Ester (18:3, Delta 6, 9, 12) (MAR09942), EC 3.1.1.13
   H2O + 1-Gamma-Linolenoyl-Cholesterol, Cholesterol-Ester (18:3, Delta 6, 9, 12) -> cholesterol + gamma-linolenate + H+  (lysosome)
   Genes: LIPA or CEL
   Evidence: PMID 377822

52. Hydrolysis of 1-Linoleoyl-Cholesterol, Cholesterol-Ester (18:2, Delta 9, 12) (MAR09943), EC 3.1.1.13
   H2O + 1-Linoleoyl-Cholesterol, Cholesterol-Ester (18:2, Delta 9, 12) -> cholesterol + H+ + linoleate  (lysosome)
   Genes: LIPA or CEL
   Evidence: PMID 377822

53. Hydrolysis of 1-Vaccenoyl-Cholesterol, Cholesterol-Ester (18:1, Delta 11) (MAR09944), EC 3.1.1.13
   H2O + 1-Vaccenoyl-Cholesterol, Cholesterol-Ester (18:1, Delta 11) -> cholesterol + cis-vaccenic acid + H+  (lysosome)
   Genes: LIPA or CEL
   Evidence: PMID 377822

54. Hydrolysis of 1-Timnodnoyl-Cholesterol, Cholesterol-Ester (20:5, Delta 5, 8, 11, 14, 17) (MAR09945), EC 3.1.1.13
   H2O + 1-Timnodnoyl-Cholesterol, Cholesterol-Ester (20:5, Delta 5,8,11,14,17) -> cholesterol + EPA + H+  (lysosome)
   Genes: LIPA or CEL
   Evidence: PMID 377822

55. Hydrolysis of Cholesteryl Arachidonate, Cholesterol-Ester (20:4, Delta 5, 8, 11, 14) (MAR09946), EC 3.1.1.13
   H2O + Cholesteryl Arachidonate, Cholesterol-Ester (20:4, Delta 5,8,11,14) -> arachidonate + cholesterol + H+  (lysosome)
   Genes: LIPA or CEL
   Evidence: PMID 377822

56. Hydrolysis of Cholesteryl Docosahexanoate, Cholesterol-Ester (22:6, Delta 4, 7, 10, 13, 16, 19) (MAR09947), EC 3.1.1.13
   H2O + Cholesteryl Docosahexanoate, Cholesterol-Ester (22:6, Delta 4,7,10,13,16,19) -> cholesterol + DHA + H+  (lysosome)
   Genes: LIPA or CEL
   Evidence: PMID 377822

57. Formation of Mevalonate-Lactone (MAR11506)
   (R)-mevalonate + H+ -> H2O + Mevalonate-Lactone  (cytosol)
   Evidence: PMID 11522061 Closed in the default model.

Genes: HMGCS1, MVD, GGPS1, FDPS, CYP27A1, DHCR24, AACS, HMGCL, HMGCLL1, ACAT2, HMGCR, TM7SF2, NSDHL, HSD17B4, MSMO1, DHCR7, EBP, IDI1, IDI2, CYP4F8, LSS, SC5D, CYP7A1, MVK, PMVK, SQLE, FDFT1, CYP51A1, HSD17B7, LIPA, CEL